Inositol phosphate metabolism in Bacteroides cellulosilyticus (metagenomic species pangenome msp_0003)
Subsystem of Gut microbiome atlas model msp_0003, a genome-scale metabolic model of Bacteroides cellulosilyticus (metagenomic species pangenome msp_0003). It holds 8 reactions.
The model file names no subsystems; reactions are grouped by the subsystem or pathway that their identifiers have in BiGG, VMH, KEGG or MetaCyc, so a group may be only a fragment of its pathway.

1. myo-Inositol 4-phosphate phosphahydrolase, EC 3.1.3.25
   H2O + Inositol 4-phosphate → Phosphate + H+ + L-Inositol  (cytosol)

2. 2,4,6/3,5-Pentahydroxycyclohexanone hydro-lyase, EC 4.2.1.44
   2-Inosose → H2O + DKDI  (cytosol)

3. rxn12147, EC 3.7.1.-, 3.7.1.22
   H2O + DKDI → H+ + 5-Deoxy glucuronic acid  (cytosol)

4. rxn12146, EC 5.3.1.-
   5-Deoxy glucuronic acid ⇌ DKH  (cytosol)

5. myo-Inositol-hexakisphosphate 3-phosphohydrolase, EC 3.1.3.8, 3.1.3.62
   H2O + Phytate → Phosphate + H+ + Inositol 1,2,4,5,6-pentakisphosphate  (cytosol)

6. 1-Phosphatidyl-D-myo-inositol inositolphosphohydrolase, EC 3.1.4.3, 4.6.1.13
   H2O + 1-Phosphatidyl-myo-inositol → Inositol 1-phosphate + 1,2-Diacyl-sn-glycerol  (cytosol)

7. myo-Inositol 1-phosphate phosphahydrolase, EC 3.1.3.25
   H2O + Inositol 1-phosphate → Phosphate + H+ + L-Inositol  (cytosol)

8. ATP:1-Phosphatidyl-1D-myo-inositol 4-phosphotransferase, EC 2.7.1.67
   ATP + 1-Phosphatidyl-myo-inositol → ADP + Phosphatidylinositol 4-phosphate  (cytosol)